One subsystem of E. coli iJR904 (bioasp/meneco-pp), a genome-scale metabolic model of an organism or community that the file does not name: 6 reactions.
The model file names no subsystems; reactions are grouped by the subsystem or pathway that their identifiers have in BiGG, VMH, KEGG or MetaCyc, so a group may be only a fragment of its pathway.

1. Phosphoadenylyl-sulfate reductase (thioredoxin), EC 1.8.4.8
   3'-Phosphoadenylyl sulfate + Reduced thioredoxin → Sulfite + 2 H+ + Oxidized thioredoxin + Adenosine 3',5'-bisphosphate  (cytosol)

2. Sulfite reductase (NADPH2), EC 1.8.1.2
   3 H2O + Hydrogen sulfide + 3 Nicotinamide adenine dinucleotide phosphate ⇌ Sulfite + 5 H+ + 3 Nicotinamide adenine dinucleotide phosphate - reduced  (cytosol)

3. Sulfate adenyltransferase, EC 2.7.7.4
   ATP C10H12N5O13P3 + GTP C10H12N5O14P3 + H2O + Sulfate → Diphosphate + Phosphate + GDP C10H12N5O11P2 + Adenosine 5'-phosphosulfate  (cytosol)

4. Serine O-acetyltransferase, EC 2.3.1.30
   Acetyl-CoA + ser-L ⇌ O-Acetyl-L-serine + Coenzyme A  (cytosol)

5. Cysteine synthase, EC 2.5.1.47, 2.5.1.65
   O-Acetyl-L-serine + Hydrogen sulfide → Acetate + H+ + cys-L  (cytosol)

6. Cysteine Desulfhydrase, EC 4.4.1.1, 4.4.1.28, 4.4.1.8
   cys-L + H2O → Pyruvate + Hydrogen sulfide + Ammonium  (cytosol)

Subsystem: Cysteine Metabolism